Nitrogen Metabolism in an organism or community that the file does not name
Subsystem of 128 (SBRG/bigg_models), a genome-scale metabolic model of an organism or community that the file does not name. It holds 13 reactions and 16 genes.

1. 4-(2-Aminoethyl)-1,2-benzenediol:oxygen oxidoreductase(deaminating)(flavin-containing), EC 1.4.3.21, 1.4.3.4, 1.4.9.2
   O2 + H2O + Dopamine => 3,4-Dihydroxyphenylacetaldehyde + Hydrogen peroxide + Ammonium  (periplasm)
   Genes: ECDH10B_1511

2. Allantoinase, EC 3.5.2.5
   Allantoin + H2O => Allantoate + H+  (cytosol)
   Genes: ECDH10B_0468

3. Cyanate aminohydrolase, EC 4.2.1.104
   Cyanate + Bicarbonate + 3 H+ => Ammonium + 2 CO2  (cytosol)
   Genes: ECDH10B_1353

4. NADH:flavorubredoxin oxidoreductase, EC 1.7.1.14
   H+ + 2 Nitric oxide + NADH => NAD+ + H2O + Nitrous oxide  (cytosol)
   Genes: ECDH10B_2878 and ECDH10B_2879

5. Nitrate reductase (Ubiquinol-8)
   Ubiquinol-8 [cytosol] + Nitrate [periplasm] => Nitrite [periplasm] + H2O [periplasm] + Ubiquinone-8 [cytosol]
   Genes: (ECDH10B_2360 and ECDH10B_2363) and ECDH10B_2359 and ECDH10B_2362 and ECDH10B_2361

6. Nitrite Reductase (Ubiquinole-8, periplasm)
   2 H+ [periplasm] + Nitrite [periplasm] + 3 Ubiquinol-8 [cytosol] => 2 H2O [periplasm] + 3 Ubiquinone-8 [cytosol] + Ammonium [periplasm]
   Genes: ECDH10B_4260 and nrfB and ECDH10B_4263 and ECDH10B_4264

7. Nitrite Reductase (Menaquinole-8, periplasm)
   2 H+ [periplasm] + Nitrite [periplasm] + 3 Menaquinol 8 [cytosol] => 3 Menaquinone 8 [cytosol] + Ammonium [periplasm] + 2 H2O [periplasm]
   Genes: ECDH10B_4260 and nrfB and ECDH10B_4263 and ECDH10B_4264

8. Nitrate reductase (Menaquinol-8) (periplasm), EC 1.7.99.4
   Nitrate [periplasm] + Menaquinol 8 [cytosol] => Menaquinone 8 [cytosol] + Nitrite [periplasm] + H2O [periplasm]
   Genes: (ECDH10B_2360 and ECDH10B_2363) and ECDH10B_2359

9. Nitric oxide dioxygenase, EC 1.14.12.17
   NADH + 2 O2 + 2 Nitric oxide => NAD+ + 2 Nitrate + H+  (cytosol)
   Genes: ECDH10B_2719

10. Nitric oxide dioxygenase, EC 1.14.12.17
   NADPH + 2 O2 + 2 Nitric oxide => NADP+ + 2 Nitrate + H+  (cytosol)
   Genes: ECDH10B_2719

11. Phenethylamine oxidase, EC 1.4.3.21, 1.4.3.22, 1.4.3.4
   O2 + Phenethylamine + H2O => Hydrogen peroxide + Phenylacetaldehyde + Ammonium  (periplasm)
   Genes: ECDH10B_1511

12. Tyramine:oxygen oxidoreductase(deaminating)(flavin-containing) (periplasm), EC 1.4.3.21, 1.4.3.22, 1.4.3.4
   O2 + H2O + Tyramine => Hydrogen peroxide + 4-Hydroxyphenylacetaldehyde + Ammonium  (periplasm)
   Genes: ECDH10B_1511

13. Ureidoglycolate hydrolase, EC 3.5.1.116, 3.5.3.19
   (-)-Ureidoglycolate + H2O + 2 H+ => 2 Ammonium + Glyoxylate + CO2  (cytosol)
   Genes: ECDH10B_0461

Genes: ECDH10B_1511, ECDH10B_0468, ECDH10B_1353, ECDH10B_2878, ECDH10B_2879, ECDH10B_2360, ECDH10B_2363, ECDH10B_2359, ECDH10B_2362, ECDH10B_2361, ECDH10B_2719, ECDH10B_4260, nrfB, ECDH10B_4263, ECDH10B_4264, ECDH10B_0461